One subsystem of CONCOCT_3 (gzampieri/syntrophy), a genome-scale metabolic model of an organism or community that the file does not name: 3 reactions and 2 genes.
The model file names no subsystems; reactions are grouped by the subsystem or pathway that their identifiers have in BiGG, VMH, KEGG or MetaCyc, so a group may be only a fragment of its pathway.

1. thiamin monophosphate phosphohydrolase, EC 3.1.3.2
   H2O + Thiamine phosphate -> Phosphate + Thiamin  (cytosol)
   Genes: CONCOCT_3__20589_104

2. ATP:thiamine diphosphotransferase, EC 2.7.6.2
   ATP + Thiamin -> H+ + AMP + TPP  (cytosol)

3. 1-Deoxy-D-xylulose-5-phosphate pyruvate-lyase (carboxylating), EC 2.2.1.7, 4.1.3.37
   H+ + Pyruvate + Glyceraldehyde3-phosphate -> CO2 + 1-deoxy-D-xylulose5-phosphate  (cytosol)
   Genes: CONCOCT_3__4529_85

Subsystem: Thiamine metabolism